Nucleotide Metabolism in an organism or community that the file does not name
Subsystem of SRR9220406.asm1 (Gibbons-Lab/2021_microbiome_course_data), a genome-scale metabolic model of an organism or community that the file does not name. It holds 47 reactions and 19 genes.
The model file names no subsystems; reactions are grouped by the subsystem or pathway that their identifiers have in BiGG, VMH, KEGG or MetaCyc, so a group may be only a fragment of its pathway.

1. Adenylate kinase (Inorganic triphosphate), EC 2.7.4.3
   AMP + Inorganic triphosphate <-> ADP + Diphosphate  (cytosol)
   Genes: k141_187_20

2. Adenylate kinase (Inorganic triphosphate)
   AMP + Inorganic triphosphate <-> ADP + Diphosphate  (cytosol)
   Genes: k141_187_20

3. NCAIR synthetase and NCAIR mutase
   5-amino-1-(5-phospho-D-ribosyl)imidazole + ATP + Bicarbonate -> 5-amino-1-(5-phospho-D-ribosyl)imidazole-4-carboxylate + ADP + H+ + Phosphate  (cytosol)
   Genes: k141_109_11 and k141_109_12

4. ATP pyridoxal 5'-phosphotransferase
   ATP + Pyridoxamine -> ADP + Pyridoxamine 5'-phosphate + H+  (cytosol)
   Genes: k141_101_34

5. Carbamate kinase
   ATP + CO2 + Ammonium -> ADP + Carbamoyl phosphate + 2 H+  (cytosol)
   Genes: k141_106_111

6. Aspartate carbamoyltransferase
   L-Aspartate + Carbamoyl phosphate -> N-Carbamoyl-L-aspartate + H+ + Phosphate  (cytosol)
   Genes: k141_47_28

7. DTTP cytidine 5'-phosphotransferase
   Cytidine + DTTP <-> CMP + DTDP + H+  (cytosol)
   Genes: k141_93_2

8. CTP synthase  NH3, EC 6.3.4.2
   ATP + Ammonium + UTP -> ADP + CTP + 2 H+ + Phosphate  (cytosol)
   Genes: k141_106_216

9. Cytidine kinase (ATP)
   ATP + Cytidine -> ADP + CMP + H+  (cytosol)
   Genes: k141_93_2

10. Cytidine kinase (GTP)
   Cytidine + GTP -> CMP + GDP + H+  (cytosol)
   Genes: k141_93_2

11. Cytidylate kinase (dCMP,dGTP)
   Cytidine + DGTP <-> CMP + DGDP + H+  (cytosol)
   Genes: k141_93_2

12. DATP cytidine 5'-phosphotransferase
   Cytidine + DATP -> CMP + DADP + H+  (cytosol)
   Genes: k141_93_2

13. DATP uridine 5'-phosphotransferase
   DATP + Uridine -> DADP + UMP + H+  (cytosol)
   Genes: k141_93_2

14. DCTP cytidine 5'-phosphotransferase
   Cytidine + DCTP -> CMP + DCDP + H+  (cytosol)
   Genes: k141_93_2

15. DGTP uridine 5'-phosphotransferase
   DGTP + Uridine -> DGDP + UMP + H+  (cytosol)
   Genes: k141_93_2

16. Dihydoorotic acid dehydrogenase NAD
   (S)-Dihydroorotate + NAD+ -> H+ + NADH + Orotate  (cytosol)
   Genes: k141_157_122

17. Deoxyribokinase
   ATP + Deoxyribose -> 2-Deoxy-D-ribose 5-phosphate + ADP + H+  (cytosol)
   Genes: k141_138_87

18. DTTP uridine 5'-phosphotransferase
   DTTP + Uridine -> DTDP + UMP + H+  (cytosol)
   Genes: k141_93_2

19. DUTP cytidine 5'-phosphotransferase
   Cytidine + DUTP -> CMP + DUDP + H+  (cytosol)
   Genes: k141_93_2

20. DUTP diphosphatase
   DUTP + H2O -> DUMP + Diphosphate + H+  (cytosol)
   Genes: k141_137_17

21. 5'-nucleotidase (dUMP)
   DUMP + H2O -> Deoxyuridine + Phosphate  (cytosol)
   Genes: k141_92_111

22. Deoxyuridine phosphorylase
   Deoxyuridine + Phosphate <-> 2-Deoxy-D-ribose 1-phosphate + Uracil  (cytosol)
   Genes: k141_194_4 or k141_194_6

23. Purine-nucleoside phosphorylase (Deoxyadenosine)
   Deoxyadenosine + Phosphate <-> 2-Deoxy-D-ribose 1-phosphate + Adenine  (cytosol)
   Genes: k141_194_6

24. Purine-nucleoside phosphorylase (Deoxyguanosine)
   Deoxyguanosine + Phosphate <-> 2-Deoxy-D-ribose 1-phosphate + Guanine  (cytosol)
   Genes: k141_194_6

25. Purine-nucleoside phosphorylase (Deoxyinosine)
   Deoxyinosine + Phosphate <-> 2-Deoxy-D-ribose 1-phosphate + Hypoxanthine  (cytosol)
   Genes: k141_194_6

26. Purine-nucleoside phosphorylase (Inosine)
   Inosine + Phosphate <-> Hypoxanthine + Alpha-D-Ribose 1-phosphate  (cytosol)
   Genes: k141_194_6

27. Purine-nucleoside phosphorylase (Adenosine)
   Adenosine + Phosphate <-> Adenine + Alpha-D-Ribose 1-phosphate  (cytosol)
   Genes: k141_194_6

28. Purine-nucleoside phosphorylase (Xanthosine)
   Phosphate + Xanthosine <-> Alpha-D-Ribose 1-phosphate + Xanthine  (cytosol)
   Genes: k141_194_6

29. Pyrimidine-nucleoside phosphorylase (cytosine)
   Cytidine + Phosphate <-> Cytosine + Alpha-D-Ribose 1-phosphate  (cytosol)
   Genes: k141_194_4

30. DUTP uridine 5'-phosphotransferase
   DUTP + Uridine -> DUDP + UMP + H+  (cytosol)
   Genes: k141_93_2

31. Glutamyl-tRNA synthetase
   ATP + L-Glutamate + TRNA (Glu) -> AMP + L-Glutamyl-tRNA(Glu) + Diphosphate  (cytosol)
   Genes: k141_81_1

32. 5-Methylcytosine aminohydrolase, EC 3.5.4.1
   5-Methylcytosine + H2O + H+ -> Ammonium + Thymine  (cytosol)
   Genes: k141_187_150 or k141_1_111

33. Nucleoside triphosphate pyrophosphorylase (ditp)
   DITP(4-) + H2O -> DIMP C10H12N4O7P + Diphosphate + H+  (cytosol)
   Genes: k141_106_24

34. Nucleoside triphosphate pyrophosphorylase (xtp)
   H2O + XTP -> Diphosphate + Xanthosine 5'-phosphate + H+  (cytosol)
   Genes: k141_106_24

35. Nucleoside triphosphate pyrophosphorylase (dgtp)
   DGTP + H2O -> DGMP + Diphosphate + H+  (cytosol)
   Genes: k141_106_24

36. Nucleoside triphosphate pyrophosphorylase (gtp)
   GTP + H2O -> GMP + Diphosphate + H+  (cytosol)
   Genes: k141_106_24

37. Nucleoside triphosphate pyrophosphorylase (utp)
   H2O + UTP -> Diphosphate + UMP + H+  (cytosol)
   Genes: k141_106_24

38. Nucleoside triphosphate pyrophosphorylase (itp)
   H2O + ITP -> IMP + Diphosphate + H+  (cytosol)
   Genes: k141_106_24

39. Purine-nucleoside phosphorylase (Guanosine)
   Guanosine + Phosphate -> Guanine + Alpha-D-Ribose 1-phosphate  (cytosol)
   Genes: k141_194_6

40. Pyrimidine-nucleoside phosphorylase (uracil)
   Phosphate + Uridine -> Alpha-D-Ribose 1-phosphate + Uracil  (cytosol)
   Genes: k141_194_4

41. UTP cytidine 5'-phosphotransferase
   Cytidine + UTP -> CMP + UDP + H+  (cytosol)
   Genes: k141_93_2

42. DCTP uridine 5'-phosphotransferase
   DCTP + Uridine -> DCDP + UMP + H+  (cytosol)
   Genes: k141_93_2

43. UTP uridine 5'-phosphotransferase
   Uridine + UTP -> UDP + UMP + H+  (cytosol)
   Genes: k141_93_2

44. Uridine kinase (ATP:Uridine)
   ATP + Uridine -> ADP + UMP + H+  (cytosol)
   Genes: k141_93_2

45. Uridine kinase (GTP:Uridine)
   GTP + Uridine -> GDP + UMP + H+  (cytosol)
   Genes: k141_93_2

46. Uridine kinase (ITP:Uridine)
   ITP + Uridine -> IDP + UMP + H+  (cytosol)
   Genes: k141_93_2

47. ITP cytidine 5'-phosphotransferase
   Cytidine + ITP -> CMP + IDP + H+  (cytosol)
   Genes: k141_152_112

Genes: k141_187_20, k141_109_11, k141_109_12, k141_47_28, k141_101_34, k141_106_111, k141_93_2, k141_106_216, k141_157_122, k141_138_87, k141_194_4, k141_194_6, k141_137_17, k141_81_1, k141_187_150, k141_1_111, k141_92_111, k141_106_24, k141_152_112